Pyrimidine synthesis in Escherichia coli MS 115 1
Subsystem of AGORA2 Escherichia coli MS 115 1, a genome-scale metabolic model of Escherichia coli MS 115 1, version 2.01. It holds 23 reactions and 21 genes.

reaction | equation | compartment | EC | gene rule | PMID
Carbamoyl-Phosphate Synthase (Glutamine-Hydrolysing) | 2 ATP + L-glutamine + H2O + Bicarbonate => 2 ADP + Carbamoyl phosphate + L-glutamate + 2 H+ + phosphate | cytosol | 6.3.5.5 | 749537.3.3121_4.peg or 749537.3.3122_1.peg | -
aspartate carbamoyltransferase | L-aspartate + Carbamoyl phosphate => N-Carbamoyl-L-aspartate + H+ + phosphate | cytosol | 2.1.3.2 | 749537.3.461_5.peg | -
Dihydroorotase | (S)-dihydroorotate + H2O <=> N-Carbamoyl-L-aspartate + H+ | cytosol | 3.5.2.3 | 749537.3.2320_6.peg | -
CTP Synthase (Glutamine) | ATP + L-glutamine + H2O + UTP => ADP + CTP + L-glutamate + 2 H+ + phosphate | cytosol | 6.3.4.2 | 749537.3.3827_19.peg | -
dihydoorotic acid dehydrogenase (quinone8) | (S)-dihydroorotate + Ubiquinone-8 => Orotate + Ubiquinol-8 | cytosol | 1.3.5.2 | 749537.3.4479_12.peg | -
Orotidine-5-phosphate pyrophosphate phosphoribosyltransferase | Orotate + 5-Phospho-alpha-D-ribose 1-diphosphate => Orotidine 5-phosphate + Diphosphate | cytosol | 2.4.2.10 | 749537.3.3315_13.peg | -
Orotidine-5-Phosphate Decarboxylase | H+ + Orotidine 5-phosphate => CO2 + UMP | cytosol | 4.1.1.23 | 749537.3.3016_14.peg | -
dihydroorotic acid (menaquinone-8) | (S)-dihydroorotate + Menaquinone 8 => Menaquinol 8 + Orotate | cytosol | 1.3.5.2 | 749537.3.4479_12.peg | -
Uridine Kinase (ATP:Uridine) | ATP + Uridine => ADP + H+ + UMP | cytosol | 2.7.1.213, 2.7.1.48 | HMPREF9540_RS18170 or WP_001295424.1 or (HMPREF9540_RS04865 or WP_000808374.1) | -
cytidine kinase (dCTP:Cytidine) | Cytidine + dCTP => CMP + dCDP + H+ | cytosol | 2.7.1.48 | HMPREF9540_RS18170 or (WP_000808374.1 or HMPREF9540_RS04865) | -
cytidine kinase (dUTP:Cytidine) | Cytidine + dUTP => CMP + dUDP + H+ | cytosol | 2.7.1.48 | HMPREF9540_RS18170 or (WP_000808374.1 or HMPREF9540_RS04865) | -
cytidine kinase (dATP:Cytidine) | Cytidine + dATP => CMP + dADP + H+ | cytosol | 2.7.1.48 | HMPREF9540_RS18170 or (HMPREF9540_RS04865 or WP_000808374.1) | -
cytidine kinase (dGTP:Cytidine) | Cytidine + dGTP => CMP + dGDP + H+ | cytosol | 2.7.1.48 | HMPREF9540_RS18170 or (HMPREF9540_RS04865 or WP_000808374.1) | -
cytidine kinase (dTTP:Cytidine) | Cytidine + dTTP => CMP + dTDP + H+ | cytosol | 2.7.1.48 | HMPREF9540_RS18170 or (HMPREF9540_RS04865 or WP_000808374.1) | -
uridine kinase (GTP:Uridine) | GTP + Uridine => GDP + H+ + UMP | cytosol | 2.7.1.48 | HMPREF9540_RS18170 or WP_001295424.1 or (WP_000808374.1 or HMPREF9540_RS04865) | -
uridine kinase (ITP:Uridine) | ITP(3-) + Uridine => H+ + IDP(3-) + UMP | cytosol | 2.7.1.48 | HMPREF9540_RS18170 or WP_001295424.1 or (WP_000808374.1 or HMPREF9540_RS04865) | -
uridine kinase (UTP:Uridine) | Uridine + UTP => H+ + UDP + UMP | cytosol | 2.7.1.48 | HMPREF9540_RS18170 or (WP_000808374.1 or HMPREF9540_RS04865) | -
uridine kinase (dCTP:Uridine) | dCTP + Uridine => dCDP + H+ + UMP | cytosol | 2.7.1.48 | HMPREF9540_RS18170 or (WP_000808374.1 or HMPREF9540_RS04865) | -
uridine kinase (dUTP:Uridine) | dUTP + Uridine => dUDP + H+ + UMP | cytosol | 2.7.1.48 | HMPREF9540_RS18170 or (WP_000808374.1 or HMPREF9540_RS04865) | -
uridine kinase (dATP:Uridine) | dATP + Uridine => dADP + H+ + UMP | cytosol | 2.7.1.48 | HMPREF9540_RS18170 or (HMPREF9540_RS04865 or WP_000808374.1) | -
uridine kinase (dGTP:Uridine) | dGTP + Uridine => dGDP + H+ + UMP | cytosol | 2.7.1.48 | HMPREF9540_RS18170 or (WP_000808374.1 or HMPREF9540_RS04865) | -
uridine kinase (dTTP:Uridine) | dTTP + Uridine => dTDP + H+ + UMP | cytosol | 2.7.1.48 | HMPREF9540_RS18170 or (WP_000808374.1 or HMPREF9540_RS04865) | -
yUMP synthetase | alpha-D-Ribose 5-phosphate + uracil <=> H2O + Pseudouridine 5-phosphate | cytosol | 4.2.1.70 | (HMPREF9540_RS12380 and HMPREF9540_RS10685) or (HMPREF9540_RS11070 and HMPREF9540_RS11640 and HMPREF9540_RS07940 and (WP_000079104.1 or HMPREF9540_RS01570) and HMPREF9540_RS14900 and HMPREF9540_RS08590) | -